Sulfur metabolism in Desulfobacterium autotrophicum (strain ATCC 43914 / DSM 3382 / HRM2)
Subsystem of Path2Models BMID000000140781, a genome-scale metabolic model of Desulfobacterium autotrophicum (strain ATCC 43914 / DSM 3382 / HRM2). It holds 13 reactions and 23 genes.
The model assigns no subsystems; reactions are grouped by the KEGG pathway of their KEGG reaction, so a group may be only a fragment of its pathway. Arrows are two-way because the pipeline did not curate directions.

1. O3-acetyl-L-serine:hydrogen-sulfide 2-amino-2-carboxyethyltransferase (MNXR30965_i), EC 2.5.1.47, 2.5.1.49, 2.5.1.65, 4.2.99.8
   acetate + L-cysteine zwitterion <=> O-acetyl-L-serine zwitterion + hydrogen sulfide  (intracellular)
   Genes: HRM2_06910 or MetaCyc_GHLR_691_MONOMER or MetaCyc_GHLR_2009_MONOMER

2. acetyl-CoA:L-serine O-acetyltransferase (MNXR4808_i), EC 2.3.1.30
   CoA + O-acetyl-L-serine zwitterion <=> acetyl-CoA(4-) + L-serine  (intracellular)
   Genes: HRM2_06900 or HRM2_25340 or MetaCyc_GHLR_690_MONOMER or MetaCyc_GHLR_2533_MONOMER

3. hydrogen-sulfide:acceptor oxidoreductase (MNXR56720_i), EC 1.8.99.1
   3 H2O + hydrogen sulfide + an oxidized electron acceptor <=> 6 H(+) + AH2 + HSO(3)(-)  (intracellular)
   Genes: MetaCyc_GHLR_3345_MONOMER or MetaCyc_GHLR_4505_MONOMER

4. Trithionate: (acceptor) oxidoreductase (MNXR56713_i), EC 1.8.99.3
   (O(3)S.S.SO(3))(2-) + H2O + 2 H2O + an oxidized electron acceptor <=> AH2 + 3 HSO(3)(-)  (intracellular)
   Genes: MetaCyc_GHLR_4505_MONOMER or MetaCyc_GHLR_2204_MONOMER or MetaCyc_GHLR_2205_MONOMER or MetaCyc_GHLR_4236_MONOMER or MetaCyc_GHLR_4237_MONOMER

5. AMP,sulfite:acceptor oxidoreductase (adenosine-5'-phosphosulfate-forming) (MNXR60852_i), EC 1.8.99.2
   H(+) + AMP + HSO(3)(-) + FAD <=> adenosine 5'-phosphosulfate + FADH2  (intracellular)
   Genes: HRM2_04510 or HRM2_04520

6. ATP:sulfate adenylyltransferase (MNXR4764_i), EC 2.7.7.4
   H(+) + ATP + sulfate <=> diphosphate(3-) + adenosine 5'-phosphosulfate  (intracellular)
   Genes: HRM2_25160 or HRM2_31180 or MetaCyc_GHLR_3116_MONOMER or MetaCyc_GHLR_3295_MONOMER

7. ADP:sulfate adenylyltransferase (MNXR4859_i), EC 2.7.7.5
   H(+) + sulfate + ADP <=> adenosine 5'-phosphosulfate + phosphate  (intracellular)
   Genes: HRM2_25160 or HRM2_31180

8. Adenylylsulfate sulfohydrolase (MNXR5457_i), EC 3.6.2.1
   H2O + adenosine 5'-phosphosulfate <=> 2 H(+) + AMP + sulfate  (intracellular)
   Genes: HRM2_25160 or HRM2_31180

9. ATP:adenylylsulfate 3'-phosphotransferase (MNXR513_i), EC 2.7.1.25
   H(+) + 3'-phosphoadenosine-5'-phosphosulfate + ADP <=> adenosine 5'-phosphosulfate + ATP  (intracellular)
   Genes: MetaCyc_GHLR_2515_MONOMER or MetaCyc_GHLR_2519_MONOMER

10. thiosulfate:cyanide sulfurtranserase (MNXR1326_i), EC 2.8.1.1
   H(+) + hydrogen cyanide + trioxidosulfanidosulfate(1-) <=> H(+) + isothiocyanic acid + HSO(3)(-)  (intracellular)
   Genes: MetaCyc_GHLR_1281_MONOMER or MetaCyc_GHLR_1385_MONOMER

11. adenosine 3',5'-bisphosphate,sulfite:oxidized-thioredoxin oxidoreductase (3'-phosphoadenosine-5'-phosphosulfate -forming) (MNXR4102_i), EC 1.8.4.8
   H(+) + thioredoxin disulfide + adenosine 3',5'-bisphosphate + HSO(3)(-) <=> thioredoxin + 3'-phosphoadenosine-5'-phosphosulfate  (intracellular)
   Genes: MetaCyc_GHLR_3345_MONOMER

12. Hydrogen-sulfide:ferredoxin oxidoreductase (MNXR56739_i), EC 1.8.7.1
   8 H(+) + 3 reduced ferredoxin + HSO(3)(-) <=> 3 oxidized ferredoxin + 3 H2O + hydrogen sulfide  (intracellular)
   Genes: MetaCyc_GHLR_3345_MONOMER

13. hydrogen-sulfide:NADP+ oxidoreductase (MNXR32737_i), EC 1.8.1.2, 1.8.2.2
   3 H2O + 3 NADP(+) + hydrogen sulfide <=> 3 H(+) + 3 NADPH + HSO(3)(-)  (intracellular)
   Genes: MetaCyc_GHLR_3345_MONOMER

Genes: HRM2_25160, HRM2_31180, MetaCyc_GHLR_3116_MONOMER, MetaCyc_GHLR_3295_MONOMER, HRM2_06910, MetaCyc_GHLR_691_MONOMER, MetaCyc_GHLR_2009_MONOMER, HRM2_06900, HRM2_25340, MetaCyc_GHLR_690_MONOMER, MetaCyc_GHLR_2533_MONOMER, HRM2_04510, HRM2_04520, MetaCyc_GHLR_1281_MONOMER, MetaCyc_GHLR_1385_MONOMER, MetaCyc_GHLR_2515_MONOMER, MetaCyc_GHLR_2519_MONOMER, MetaCyc_GHLR_3345_MONOMER, MetaCyc_GHLR_4505_MONOMER, MetaCyc_GHLR_2204_MONOMER, MetaCyc_GHLR_2205_MONOMER, MetaCyc_GHLR_4236_MONOMER, MetaCyc_GHLR_4237_MONOMER